Cardiolipin Biosynthesis CL(20:4(5Z,8Z,11Z,14Z)/16:0/18:0/14:0) (SMP0681885)

Organism: Rattus norvegicus
Category: Metabolite Pathway / Metabolic
Propagated by homology from SMP0233490

Description:
Cardiolipin (CL) is an important component of the inner mitochondrial membrane where it constitutes about 20% of the total lipid composition. It is essential for the optimal function of numerous enzymes that are involved in mitochondrial energy metabolism (Wikipedia). Cardiolipin biosynthesis occurs mainly in the mitochondria, but there also exists an alternative synthesis route for CDP-diacylglycerol that takes place in the endoplasmic reticulum. This second route may supplement this pathway. All membrane-localized enzymes are coloured dark green in the image. First, dihydroxyacetone phosphate (or glycerone phosphate) from glycolysis is used by the cytosolic enzyme glycerol-3-phosphate dehydrogenase [NAD(+)] to synthesize sn-glycerol 3-phosphate. Second, the mitochondrial outer membrane enzyme glycerol-3-phosphate acyltransferase esterifies an acyl-group to the sn-1 position of sn-glycerol 3-phosphate to form 1-acyl-sn-glycerol 3-phosphate (lysophosphatidic acid or LPA). Third, the enzyme 1-acyl-sn-glycerol-3-phosphate acyltransferase converts LPA into phosphatidic acid (PA or 1,2-diacyl-sn-glycerol 3-phosphate) by esterifying an acyl-group to the sn-2 position of the glycerol backbone. PA is then transferred to the inner mitochondrial membrane to continue cardiolipin synthesis. Fourth, magnesium-dependent phosphatidate cytidylyltransferase catalyzes the conversion of PA into CDP-diacylglycerol. Fifth, CDP-diacylglycerol--glycerol-3-phosphate 3-phosphatidyltransferase synthesizes phosphatidylglycerophosphate (PGP). Sixth, phosphatidylglycerophosphatase and protein-tyrosine phosphatase dephosphorylates PGP to form phosphatidylglycerol (PG). Last, cardiolipin synthase catalyzes the synthesis of cardiolipin by transferring a phosphatidyl group from a second CDP-diacylglycerol to PG. It requires a divalent metal cation cofactor.

References:
PMID 15057822, PMID 22673903, PMID 15489334, PMID 15632090